AGORA2 Enterococcus faecalis Fly1: ROS detoxification
Organism: Enterococcus faecalis Fly1
3 reactions and 6 genes.

- 2 H+ + 2 superoxide -> Hydrogen peroxide + O2 in the cytosol. Superoxide Dismutase (EC 1.15.1.1), encoded by EFKG_RS06665 or WP_002361201.1.
- Hydrogen peroxide + Reduced thioredoxin -> 2 H2O + Oxidized thioredoxin in the cytosol. hydrogen peroxide reductase (thioredoxin) (EC 1.11.1.7), encoded by WP_002369662.1 or EFKG_RS15640.
- 2 Hydrogen peroxide -> 2 H2O + O2 in the cytosol. Hydrogen-Peroxide:Hydrogen-Peroxide Oxidoreductase Ec:1.11.1.6, encoded by (WP_002377379.1 or EFKG_RS14695) or (WP_002377379.1 or EFKG_RS14695).